Streptomycin biosynthesis in [Haemophilus] ducreyi 35000HP
Subsystem of KBase model GCF_000007945.1, a genome-scale metabolic model of [Haemophilus] ducreyi 35000HP. It holds 5 reactions and 3 genes.
The model file names no subsystems; reactions are grouped by the subsystem or pathway that their identifiers have in BiGG, VMH, KEGG or MetaCyc, so a group may be only a fragment of its pathway.

1. dTTP:alpha-D-glucose-1-phosphate thymidylyltransferase (rxn01675_c0), EC 2.7.7.24
   Glucose-1-phosphate + TTP ⇌ PPi + dTDPglucose  (cytosol)
   Genes: HD_RS02805

2. dTDPglucose 4,6-hydro-lyase (rxn01997_c0), EC 4.2.1.46
   dTDPglucose → H2O + dTDP-4-oxo-6-deoxy-D-glucose  (cytosol)
   Genes: HD_RS02800

3. dTDP-4-dehydro-6-deoxy-D-glucose 3,5-epimerase (rxn02000_c0), EC 5.1.3.13
   dTDP-4-oxo-6-deoxy-D-glucose → dTDP-4-oxo-L-rhamnose  (cytosol)

4. dTDP-6-deoxy-L-mannose:NADP+ 4-oxidoreductase (rxn02003_c0), EC 1.1.1.133
   NADPH + H+ + dTDP-4-oxo-L-rhamnose → NADP + dTDP-rhamnose  (cytosol)

5. 1D-myo-Inositol 3-phosphate phosphohydrolase (rxn00883_c0), EC 3.1.3.25
   H2O + Inositol 3-phosphate → Phosphate + L-Inositol  (cytosol)
   Genes: HD_RS01825

Genes: HD_RS02800, HD_RS02805, HD_RS01825